Path2Models BMID000000140436: Arachidonic acid metabolism
Organism: Brachyspira murdochii (strain ATCC 51284 / DSM 12563 / 56-150)
4 reactions and 4 genes.
The model assigns no subsystems; reactions are grouped by the KEGG pathway of their KEGG reaction, so a group may be only a fragment of its pathway. Arrows are two-way because the pipeline did not curate directions.

- 15(S)-HPETE(1-) + 2 glutathione <=> glutathione disulfide(2-) + H2O + 15(S)-HETE(1-) in the intracellular. Glutathione: 15-HPETE oxidoreductase (EC 1.11.1.9), encoded by Bmur_2146.
- 2 glutathione + 5(S)-HPTE <=> glutathione disulfide(2-) + H2O + 5-hydroxy-6E,8Z,11Z,14Z-icosatetraenoate in the intracellular. Glutathione: 5-HPETE oxidoreductase (EC 1.11.1.9), encoded by Bmur_2146.
- H(+) + an L-amino acid + leukotriene C4 <=> 5-L-glutamyl amino acid + leukotriene D4 in the intracellular. (5-Glutamyl)-peptide:amino-acid 5-glutamyltransferase (EC 2.3.2.2), encoded by Bmur_2487 or MetaCyc_GHIV_2524_MONOMER.
- H2O + leukotriene D4 <=> leukotriene E4(1-) + glycine in the intracellular. R05055 (EC 2.3.2.-, 2.3.2.2, 3.4.13.19, 3.4.14.6), encoded by MetaCyc_GHIV_792_MONOMER.

Genes: Bmur_2146, Bmur_2487, MetaCyc_GHIV_2524_MONOMER, MetaCyc_GHIV_792_MONOMER